SRR9275132.asm1 (Gibbons-Lab/2021_microbiome_course_data): Polyprenyl Metabolism
Organism: an organism or community that the file does not name
6 reactions and 4 genes.
The model file names no subsystems; reactions are grouped by the subsystem or pathway that their identifiers have in BiGG, VMH, KEGG or MetaCyc, so a group may be only a fragment of its pathway.

1. HMEDS
   2-C-methyl-D-erythritol 2,4-cyclodiphosphate + 2 Reduced ferredoxin → 2 Oxidized ferredoxin + H2O + Hmbpp c  (cytosol)
   Genes: k141_929_3

2. HMEDR
   2 H+ + Hmbpp c + Nicotinamide adenine dinucleotide - reduced → H2O + Isopentenyl diphosphate + Nicotinamide adenine dinucleotide  (cytosol)
   Genes: k141_186_4

3. Decaprenyl synthase (DPPS), EC 2.5.1.91
   Farnesyl diphosphate + 7 Isopentenyl diphosphate → All trans Decaprenyl diphosphate + 7 Diphosphate  (cytosol)
   Genes: k141_560_2 or k141_67_9

4. Undecaprenyl-diphosphate synthase (UDPDPS)
   All trans Decaprenyl diphosphate + Isopentenyl diphosphate + H+ → Diphosphate + Undecaprenyl diphosphate  (cytosol)
   Genes: k141_67_9

5. IPDPUDCT
   Geranylgeranyl diphosphate + 7 Isopentenyl diphosphate + H+ → 7 Diphosphate + Undecaprenyl diphosphate  (cytosol)
   Genes: k141_67_9

6. 2C-methyl-D-erythritol 2,4 cyclodiphosphate dehydratase (MECDPDH)
   2-C-methyl-D-erythritol 2,4-cyclodiphosphate + H+ → 1-hydroxy-2-methyl-2-(E)-butenyl 4-diphosphate + H2O  (cytosol)
   Genes: k141_929_3

Genes: k141_560_2, k141_67_9, k141_186_4, k141_929_3